One subsystem of mko_add_c0_from_modelseed (xinlia/BuildGEM), a genome-scale metabolic model of Methylomonas koyamae: 22 reactions.
The model file names no subsystems; reactions are grouped by the subsystem or pathway that their identifiers have in BiGG, VMH, KEGG or MetaCyc, so a group may be only a fragment of its pathway.

1. chorismate:L-glutamine aminotransferase, EC 2.6.1.85
   L-Glutamine + Chorismate => ADC + L-Glutamate  (cytosol)

2. Tetrahydrofolyl-[Glu](n):L-glutamate gamma-ligase (ADP-forming), EC 6.3.2.17
   ATP + L-Glutamate <=> THF-L-glutamate + ADP + Phosphate  (cytosol)

3. Tetrahydrofolate:L-glutamate gamma-ligase (ADP-forming), EC 6.3.2.17
   ATP + L-Glutamate + Tetrahydrofolate <=> ADP + Phosphate + H+ + THF-L-glutamate  (cytosol)

4. 7,8-dihydropteroate:L-glutamate ligase (ADP-forming), EC 6.3.2.12, 6.3.2.17
   Dihydropteroate + ATP + L-Glutamate => ADP + Phosphate + H+ + Dihydrofolate  (cytosol)

5. tetrahydromethanopterin:alpha-L-glutamate ligase (ADP-forming), EC 6.3.2.33
   ATP + L-Glutamate + H4MPT => tetrahydrosarcinapterin + ADP + Phosphate + H+  (cytosol)

6. 4-amino-4-deoxychorismate pyruvate-lyase, EC 4.1.3.38
   ADC => ABEE + Pyruvate + H+  (cytosol)

7. 2-amino-4-hydroxy-6-hydroxymethyl-7,8-dihydropteridine-diphosphate:4-aminobenzoate 2-amino-4-hydroxydihydropteridine-6-methenyltransferase, EC 2.5.1.15
   2-Amino-4-hydroxy-6-hydroxymethyl-7-8-dihydropteridinediphosphate + ABEE => PPi + Dihydropteroate  (cytosol)

8. 2-amino-4-hydroxy-6-hydroxymethyl-7,8-dihydropteridine:4-aminobenzoate 2-amino-4-hydroxydihydropteridine-6-methenyltransferase, EC 2.5.1.15
   6-hydroxymethyl dihydropterin + ABEE => H2O + Dihydropteroate  (cytosol)

9. 2-Amino-4-hydroxy-6-(erythro-1,2,3-trihydroxypropyl) dihydropteridine triphosphate hydrolase, EC 3.5.4.16
   7,8-Dihydroneopterin 3'-triphosphate + H2O => 2,5-Diamino-6-(5'-triphosphoryl-3',4'-trihydroxy-2'-oxopentyl)- amino-4-oxopyrimidine  (cytosol)

10. 2-Amino-4-hydroxy-6-(erythro-1,2,3-trihydroxypropyl) dihydropteridine triphosphate phosphohydrolase (alkaline optimum), EC 3.1.3.1
   3 H2O + 7,8-Dihydroneopterin 3'-triphosphate => 3 Phosphate + 2 H+ + Dihydroneopterin  (cytosol)

11. 2-amino-4-hydroxy-6-(D-erythro-1,2,3-trihydroxypropyl)-7,8-dihydropteridine glycolaldehyde-lyase, EC 4.1.2.25
   Dihydroneopterin => Glycolaldehyde + 6-hydroxymethyl dihydropterin  (cytosol)

12. ATP:2-amino-4-hydroxy-6-hydroxymethyl-7,8-dihydropteridine 6'-pyrophosphotransferase, EC 2.7.6.3
   ATP + 6-hydroxymethyl dihydropterin => AMP + 2 H+ + 2-Amino-4-hydroxy-6-hydroxymethyl-7-8-dihydropteridinediphosphate  (cytosol)

13. 2-amino-4-hydroxy-6-(erythro-1,2,3-trihydroxypropyl) dihydropteridine triphosphate lyase, EC 4.2.3.12
   7,8-Dihydroneopterin 3'-triphosphate => Triphosphate + 6-Pyruvoyltetrahydropterin  (cytosol)

14. GTP 8,9-lyase (cyclic pyranopterin monophosphate-forming), EC 4.1.99.18
   H2O + GTP => 8-amino-2,12,12-trihydroxy-4,4a,5a,6,9,10,11,11a,12,12a-decahydro-[1,3,2]dioxaphosphinino[4',5':5,6]pyrano[3,2-g]pteridine 2-oxide + PPi + H+  (cytosol)

15. R09395
   2 S-donor + 8-amino-2,12,12-trihydroxy-4,4a,5a,6,9,10,11,11a,12,12a-decahydro-[1,3,2]dioxaphosphinino[4',5':5,6]pyrano[3,2-g]pteridine 2-oxide => Molybdopterin + 2 H+  (cytosol)

16. 7,8-dihydroneopterin 3'-triphosphate acetaldehyde-lyase (6-carboxy-5,6,7,8-tetrahydropterin and triphosphate-forming), EC 4.1.2.50
   H2O + 7,8-Dihydroneopterin 3'-triphosphate => 2-amino-4-oxo-3,4,5,6,7,8-hexahydropteridine-6-carboxylate + H+ + Acetaldehyde + Triphosphate  (cytosol)

17. 6-carboxy-5,6,7,8-tetrahydropterin ammonia-lyase, EC 4.3.99.3
   H+ + 2-amino-4-oxo-3,4,5,6,7,8-hexahydropteridine-6-carboxylate => 2-amino-4-oxo-4,7-dihydro-3H-pyrrolo[2,3-d]pyrimidine-5-carboxylate + NH3  (cytosol)

18. 7-carboxy-7-carbaguanine:ammonia ligase (ADP-forming), EC 6.3.4.20
   ATP + NH3 + 2-amino-4-oxo-4,7-dihydro-3H-pyrrolo[2,3-d]pyrimidine-5-carboxylate => 7-Cyano-7-deazaguanine + H2O + ADP + Phosphate + H+  (cytosol)

19. 7-aminomethyl-7-carbaguanine:NADP+ oxidoreductase, EC 1.7.1.13
   Base Q + 2 NADP => 2 NADPH + 3 H+ + 7-Cyano-7-deazaguanine  (cytosol)

20. GTP 8,9-hydrolase, EC 3.5.4.16
   H2O + GTP => H+ + Formamidopyrimidine nucleoside triphosphate  (cytosol)

21. formamidopyrimidine nucleoside triphosphate amidohydrolase, EC 3.5.4.16
   Formamidopyrimidine nucleoside triphosphate + H2O => Formate + H+ + 2,5-Diaminopyrimidine nucleoside triphosphate  (cytosol)

22. 2,5-Diaminopyrimidine nucleoside triphosphate mutase, EC 3.5.4.16
   2,5-Diaminopyrimidine nucleoside triphosphate => 2,5-Diamino-6-(5'-triphosphoryl-3',4'-trihydroxy-2'-oxopentyl)- amino-4-oxopyrimidine  (cytosol)

Subsystem: Folate biosynthesis